One subsystem of AGORA2 Salmonella enterica subsp enterica serovar Enteritidis str 18569, a genome-scale metabolic model of Salmonella enterica subsp enterica serovar Enteritidis str 18569, version 2.01: 32 reactions and 54 genes.

1. 5-dehydro-D-gluconate reductase, EC 1.1.1.69
   5-Dehydro-D-gluconate + H+ + NADPH <-> D-gluconate + NADP+  (cytosol)
   Genes: (SEE18569_RS11555 or SEE18569_RS19635) or (WP_000998685.1 or WP_000125686.1)
   MetaNetX MNXR7181

2. D-Glucono-1,5-lactone lactonohydrolase, EC 3.1.1.17
   Gluconolactone + H2O <-> D-gluconate + H+  (cytosol)
   Genes: WP_000210982.1
   MetaNetX MNXR5689

3. Gluconate dehydratase, EC 4.2.1.39
   D-gluconate -> 2-Dehydro-3-deoxy-D-gluconate + H2O  (cytosol)
   Genes: WP_001273723.1 or SEE18569_RS00675
   MetaNetX MNXR7637

4. gluconokinase, EC 2.7.1.12
   ATP + D-gluconate -> 6-Phospho-D-gluconate + ADP + H+  (cytosol)
   Genes: (SEE18569_RS01475 or SEE18569_RS19625 or WP_000108340.1) or (SEE18569_RS19625 or WP_000108340.1 or SEE18569_RS01475)
   Rhea 19436; KEGG R01737; MetaNetX MNXR100390

5. 6-phosphogluconate dehydratase, EC 4.2.1.12
   6-Phospho-D-gluconate -> 2-Dehydro-3-deoxy-D-gluconate 6-phosphate + H2O  (cytosol)
   Genes: 696867.3.4143_2.peg
   MetaNetX MNXR1874

6. 2-dehydro-3-deoxy-phosphogluconate aldolase, EC 4.1.2.14
   2-Dehydro-3-deoxy-D-gluconate 6-phosphate -> Glyceraldehyde 3-phosphate + Pyruvate  (cytosol)

7. Transaldolase, EC 2.2.1.2
   Glyceraldehyde 3-phosphate + Sedoheptulose 7-phosphate <-> D-Erythrose 4-phosphate + D-Fructose 6-phosphate  (cytosol)
   Genes: 696867.3.4499_41.peg or 696867.3.4754_41.peg
   KEGG R01827; MetaNetX MNXR104715

8. Sedoheptulose 1,7-bisphosphate D-glyceraldehyde-3-phosphate-lyase, EC 4.1.2.13
   Sedoheptulose 1,7-bisphosphate <-> Dihydroxyacetone phosphate + D-Erythrose 4-phosphate  (cytosol)
   Genes: SEE18569_RS03835 or SEE18569_RS07875
   MetaNetX MNXR2186

9. Transketolase, EC 2.2.1.1
   D-Erythrose 4-phosphate + D-xylulose 5-phosphate(2-) <-> D-Fructose 6-phosphate + Glyceraldehyde 3-phosphate  (cytosol)
   Genes: 696867.3.1680_44.peg or 696867.3.1681_43.peg or 696867.3.3349_42.peg or 696867.3.4753_42.peg
   KEGG R01830; MetaNetX MNXR104869

10. D-xylulose-5-phosphate:thiamin diphosphate glycolaldehydetransferase
   H+ + Thiamine diphosphate + D-xylulose 5-phosphate(2-) <-> alpha,beta-Dihydroxyethyl-ThDP + Glyceraldehyde 3-phosphate  (cytosol)
   Genes: WP_000006777.1

11. Transketolase, EC 2.2.1.1
   alpha-D-Ribose 5-phosphate + D-xylulose 5-phosphate(2-) <-> Glyceraldehyde 3-phosphate + Sedoheptulose 7-phosphate  (cytosol)
   Genes: 696867.3.1680_44.peg or 696867.3.1681_43.peg or 696867.3.3349_42.peg or 696867.3.4753_42.peg
   MetaNetX MNXR104868

12. ATPSedoheptulose 7-phosphate 1-phosphotransferase, EC 2.7.1.11
   ATP + Sedoheptulose 7-phosphate -> ADP + H+ + Sedoheptulose 1,7-bisphosphate  (cytosol)
   Genes: SEE18569_RS21580
   MetaNetX MNXR4174

13. Phosphogluconate Dehydrogenase, EC 1.1.1.351, 1.1.1.44
   6-Phospho-D-gluconate + NADP+ -> CO2 + NADPH + D-ribulose 5-phosphate(2-)  (cytosol)
   Genes: 696867.3.2263_18.peg
   Rhea 10119; KEGG R01528; MetaNetX MNXR100389

14. Ribulose 5-Phosphate 3-Epimerase, EC 5.1.3.1
   D-ribulose 5-phosphate(2-) <-> D-xylulose 5-phosphate(2-)  (cytosol)
   Genes: (SEE18569_RS21495 or SEE18569_RS01760 or WP_000816284.1) or (WP_001523512.1 or SEE18569_RS08105)
   KEGG R01529; MetaNetX MNXR104083

15. Ribose-5-Phosphate Isomerase, EC 5.3.1.6
   alpha-D-Ribose 5-phosphate <-> D-ribulose 5-phosphate(2-)  (cytosol)
   MetaNetX MNXR104084

16. Deoxyribokinase, EC 2.7.1.15
   ATP + 2-deoxy-D-ribose -> 2-deoxy-D-ribose 5-phosphate(2-) + ADP + H+  (cytosol)
   Genes: WP_000350272.1 or SEE18569_RS22450 or WP_000844728.1 or SEE18569_RS00240 or WP_001520529.1
   Rhea 30874; KEGG R02750; MetaNetX MNXR97781

17. Deoxyribose-Phosphate Aldolase, EC 4.1.2.4
   2-deoxy-D-ribose 5-phosphate(2-) -> Acetaldehyde + Glyceraldehyde 3-phosphate  (cytosol)
   Rhea 12824; KEGG R01066; MetaNetX MNXR97787

18. 2-Deoxy-D-Ribose 1-Phosphate 1, 5-Phosphomutase Ec:5.4.2.7
   2-Deoxy-D-ribose 1-phosphate <-> 2-deoxy-D-ribose 5-phosphate(2-)  (cytosol)
   Genes: (WP_000816454.1 or SEE18569_RS19125) or SEE18569_RS20300
   MetaNetX MNXR4396

19. glucose 6-phosphate dehydrogenase
   D-Glucose 6-phosphate + NADP+ -> 6-phospho-D-glucono-1,5-lactone + H+ + NADPH  (cytosol)
   Genes: SEE18569_RS13195 or (WP_000240837.1 or WP_000301711.1)

20. 6-Phosphogluconolactonase, EC 3.1.1.31
   6-phospho-D-glucono-1,5-lactone + H2O -> 6-Phospho-D-gluconate + H+  (cytosol)
   Genes: 696867.3.2731_32.peg
   Rhea 12559; KEGG R02035; MetaNetX MNXR102539

21. Glucose dehydrogenase (ubiquinone-8 as acceptor), periplasmatic
   D-glucose [periplasm] + H2O [periplasm] + Ubiquinone-8 [cytosol] -> D-gluconate [periplasm] + H+ [periplasm] + Ubiquinol-8 [cytosol]

22. beta-D-Glucose:quinone 1-oxoreductase (menaquinone)
   beta D-glucose + Menaquinone 8 <-> Gluconolactone + Menaquinol 8  (cytosol)
   Genes: 696867.3.1074_17.peg or 696867.3.597_17.peg

23. beta-D-Glucose:quinone 1-oxoreductase (ubiquinone), irreversible
   beta D-glucose + Ubiquinone-8 -> Gluconolactone + Ubiquinol-8  (cytosol)
   Genes: 696867.3.1074_17.peg or 696867.3.597_17.peg

24. ATP:Sedoheptulose 1-Phosphotransferase, EC 2.7.1.3
   Sedoheptulose + ATP <-> Sedoheptulose 1-phosphate + ADP + H+  (cytosol)
   Genes: SEE18569_RS21185
   KEGG R03819

25. L-idonate 5-dehydrogenase, EC 1.1.1.264
   5-Dehydro-D-gluconate + H+ + NADH <-> L-Idonate + NAD+  (cytosol)
   Genes: (SEE18569_RS19630 or SEE18569_RS11565 or WP_000453347.1 or WP_001131635.1) or (WP_001131635.1 or WP_000453347.1 or SEE18569_RS19630 or SEE18569_RS11565)
   MetaNetX MNXR21918

26. L-indonate 5-dehydrogenase (NADP), EC 1.1.1.264
   5-Dehydro-D-gluconate + H+ + NADPH -> L-Idonate + NADP+  (cytosol)
   Genes: (WP_000453347.1 or WP_001131635.1 or SEE18569_RS19630 or SEE18569_RS11565) or (SEE18569_RS19630 or SEE18569_RS11565 or WP_000453347.1 or WP_001131635.1)
   MetaNetX MNXR6719

27. Phosphopentomutase, EC 5.4.2.-, 5.4.2.2, 5.4.2.7
   alpha-D-Ribose 1-phosphate <-> alpha-D-Ribose 5-phosphate  (cytosol)
   Genes: (WP_000816454.1 or SEE18569_RS19125) or SEE18569_RS20300
   MetaNetX MNXR103115

28. Phosphoribosylpyrophosphate Synthetase, EC 2.7.6.1
   ATP + alpha-D-Ribose 5-phosphate <-> AMP + H+ + 5-Phospho-alpha-D-ribose 1-diphosphate  (cytosol)
   Genes: (SEE18569_RS12490 or WP_001518537.1) or WP_000226831.1
   MetaNetX MNXR103215

29. Ribokinase, EC 2.7.1.15
   ATP + D-ribose -> ADP + H+ + alpha-D-Ribose 5-phosphate  (cytosol)
   Genes: WP_001520529.1 or SEE18569_RS00240 or WP_000844728.1 or WP_000350272.1 or SEE18569_RS22450
   MetaNetX MNXR103431

30. D-Ribulokinase, EC 2.7.1.47
   ATP + D-ribulose -> ADP + H+ + D-ribulose 5-phosphate(2-)  (cytosol)
   Genes: (WP_000951810.1 or SEE18569_RS18465) or (SEE18569_RS07845 or WP_001182156.1)

31. L-ribulokinase (L-ribulose), EC 2.7.1.16
   ATP + L-Ribulose -> ADP + H+ + L-Ribulose 5-phosphate  (cytosol)
   Genes: WP_000951810.1 or SEE18569_RS18465
   MetaNetX MNXR5448

32. Xylulokinase, EC 2.7.1.17
   ATP + D-xylulose -> ADP + H+ + D-xylulose 5-phosphate(2-)  (cytosol)
   Genes: SEE18569_RS00865
   KEGG R01639; MetaNetX MNXR105255

Subsystem: Pentose phosphate pathway